One subsystem of AGORA2 Clostridium butyricum DSM 10702, a genome-scale metabolic model of Clostridium butyricum DSM 10702, version 2.01: 6 reactions and 6 genes.

reaction | equation | compartment | EC | gene rule | PMID
D-Fructose 1-Phosphate D-Glyceraldehyde-3-Phosphate-Lyase | D-Fructose 1-phosphate <-> Dihydroxyacetone phosphate + D-Glyceraldehyde | cytosol | 4.1.2.13 | g.31994.CDS.1854 | -
Hexokinase (D-Mannose:ATP) | ATP + D-Mannose -> ADP + H+ + D-Mannose 6-phosphate | cytosol | 2.7.1.1, 2.7.1.7 | - | -
Mannose-6-Phosphate Isomerase | D-Mannose 6-phosphate <-> D-Fructose 6-phosphate | cytosol | 5.3.1.8 | g.31994.CDS.1559 | -
Hexokinase (D-Fructose:ATP) | ATP + D-Fructose -> ADP + D-Fructose 6-phosphate + H+ | cytosol | 2.7.1.1, 2.7.1.4 | - | -
Mannose-1-Phosphate Guanylyltransferase (GDP) | GDP + H+ + D-Mannose 1-phosphate -> GDP-alpha-D-mannose(2-) + phosphate | cytosol | 2.7.7.22 | g.31994.CDS.3270 or g.31994.CDS.3205 | -
Alpha-galactosidase (EC 3.2.1.22) | H2O + mannotriose (beta-1,4) <-> D-Galactose + Melibiose | cytosol | 3.2.1.22 | g.31994.CDS.2992 or g.31994.CDS.1009 | -

Genes: g.31994.CDS.1854, g.31994.CDS.3270, g.31994.CDS.3205, g.31994.CDS.1559, g.31994.CDS.2992, g.31994.CDS.1009

Subsystem: Fructose and mannose metabolism